One subsystem of SRR9274662.asm1 (Gibbons-Lab/2021_microbiome_course_data), a genome-scale metabolic model of an organism or community that the file does not name: 3 reactions and 4 genes.
The model file names no subsystems; reactions are grouped by the subsystem or pathway that their identifiers have in BiGG, VMH, KEGG or MetaCyc, so a group may be only a fragment of its pathway.

- Oxidized ferredoxin + Hydrogen → Reduced ferredoxin + 2 H+ in the cytosol. FNRR3, encoded by k141_90_102 or k141_90_107.
- 4.5 H+ [cytosol] + NADH [cytosol] + Ubiquinone-8 [cytosol] → 3.5 H+ [extracellular space] + NAD+ [cytosol] + Ubiquinol-8 [cytosol]. NADH dehydrogenase (ubiquinone-8 & 3.5 protons) (EC 1.6.5.3), encoded by k141_90_101 and k141_90_102 and k141_90_103. MetaNetX MNXR101873.
- H+ + NADPH + Succinyl-CoA ⇌ CoA + NADP+ + Succinic semialdehyde in the cytosol. Succinyl-coA reductase (NADPH) (EC 1.2.1.76), no gene assigned. Rhea 26450, 26451; KEGG R09280; MetaNetX MNXR104542.

Genes: k141_90_102, k141_90_107, k141_90_101, k141_90_103

Subsystem: Oxidoreduction of electron transfer metabolites